Model Exported from COBRA Toolbox (kelseymbLAB/Chang-Lab-Protocols): Pyruvate metabolism
Organism: an organism or community that the file does not name
5 reactions and 5 genes.

reaction | equation | compartment | EC | gene rule | PMID
LDH_L: L-lactate dehydrogenase | NADH + Pyruvate + H+ → NAD+ + L-Lactate | cytosol | 1.1.1.27 | A0A7S7FMM7 or A0A7S7FMM7 | -
PC: Pyruvate carboxylase | ATP + Pyruvate + Bicarbonate → ADP + Phosphate + Oxaloacetate + H+ | cytosol | 6.4.1.1 | A0A7S7FPR0 | -
PYROX_1: Pyruvate oxidase | O2 + Phosphate + Pyruvate + H+ → CO2 + Hydrogen peroxide + Acetyl phosphate | cytosol | - | A0A7S7FMK2 | -
ACYP_2: Acylphosphatase (2) | H2O + Acetyl phosphate → Phosphate + Acetate + H+ | cytosol | 3.6.1.7 | A0A7S7JHH6 | -
ACCOACL: Acetyl-CoA:carbon-dioxide ligase (ADP-forming) | Acetyl-CoA + Carboxybiotin-carboxyl-carrier protein → Malonyl CoA + Holocarboxylase (biotin covalent bound to Lys residue of apoC) | cytosol | 6.4.1.2 | A0A7S7FQ66 | -